One subsystem of Sinorhizobium_meliloti_1021_SEED_model (diCenzo-GC/Tn-Core), a genome-scale metabolic model of Sinorhizobium meliloti 1021: 3 reactions and 4 genes.
The model file names no subsystems; reactions are grouped by the subsystem or pathway that their identifiers have in BiGG, VMH, KEGG or MetaCyc, so a group may be only a fragment of its pathway.

1. L-Alanine racemase, EC 5.1.1.1
   L-Alanine ⇌ D-Alanine  (cytosol_0)
   Genes: smc00557

2. D-Alanine:2-oxoglutarate aminotransferase, EC 2.6.1.21
   2-Oxoglutarate + D-Alanine ⇌ D-Glutamate + Pyruvate  (cytosol_0)
   Genes: sma0093 or smc01047

3. D-AlanineD-Alanine ligase (ADP-forming), EC 6.3.2.4
   ATP + 2 D-Alanine → H+ + Phosphate + Ala-Ala + ADP  (cytosol_0)
   Genes: smc01871

Genes: smc00557, sma0093, smc01047, smc01871

Subsystem: D-Alanine metabolism